One subsystem of AGORA 1.03 Mobiluncus curtisii ATCC 43063, a genome-scale metabolic model of Mobiluncus curtisii ATCC 43063: 6 reactions and 8 genes.

1. L-arabinitol:NADP oxidoreductase
   L-arabinitol + NADP+ <-> L-arabinose + H+ + NADPH  (cytosol)
   Genes: g.2215.peg.809

2. L-arabinose isomerase, EC 5.3.1.4, 5.3.1.5
   L-arabinose <-> L-Ribulose  (cytosol)
   Genes: g.2215.peg.974

3. L-ribulose-5-phosphate 3-epimerase
   L-Ribulose 5-phosphate <-> L-Xylulose 5-phosphate  (cytosol)
   Genes: 548479.6.peg.1642

4. L-ribulose-phosphate 4-epimerase, EC 5.1.3.4
   L-Ribulose 5-phosphate <-> D-xylulose 5-phosphate(2-)  (cytosol)
   Genes: g.2215.peg.1246 or g.2215.peg.291

5. UDPglucoseNAD+ oxidoreductase
   H2O + 2 NAD+ + UDPglucose <-> 3 H+ + 2 NADH + UDP-D-glucuronate  (cytosol)
   Genes: g.2215.peg.608

6. xylose isomerase, EC 5.3.1.5
   aldehydo-D-xylose <-> D-xylulose  (cytosol)
   Genes: g.2215.peg.374 or g.2215.peg.1773

Subsystem: Pentose and glucuronate interconversions